One subsystem of Pseudomonas putida KT2440 (matthiaskoenig/cy3sbml), a genome-scale metabolic model of Pseudomonas putida KT2440: 8 reactions and 8 genes.

reaction | equation | compartment | EC | gene rule | PMID
Erythrose 4-phosphate dehydrogenase | D-Erythrose 4-phosphate + H2O + Nicotinamide adenine dinucleotide ⇌ 4-Phospho-D-erythronate + 2 H+ + Nicotinamide adenine dinucleotide - reduced | cytosol | 1.2.1.72 | epd [PP_4964] | -
Erythronate 4-phosphate (4per) dehydrogenase | 4-Phospho-D-erythronate + Nicotinamide adenine dinucleotide ⇌ H+ + Nicotinamide adenine dinucleotide - reduced + 2-Oxo-3-hydroxy-4-phosphobutanoate | cytosol | 1.1.1.290 | pdxB [PP_2117] | -
O-Phospho-4-hydroxy-L-threonine:2-oxoglutarate aminotransferase | L-Glutamate + 2-Oxo-3-hydroxy-4-phosphobutanoate ⇌ 2-Oxoglutarate + O-Phospho-4-hydroxy-L-threonine | cytosol | 2.6.1.52 | serC [PP_1768] | -
4-Hydroxy-L-threonine synthase | H2O + O-Phospho-4-hydroxy-L-threonine → 4-Hydroxy-L-threonine + Phosphate | cytosol | 4.2.3, 4.2.3.1 | thrC [PP_1471] | -
Pyridoxine 5'-phosphate synthase | 1-deoxy-D-xylulose 5-phosphate + Nicotinamide adenine dinucleotide + O-Phospho-4-hydroxy-L-threonine → CO2 + 2 H2O + H+ + Nicotinamide adenine dinucleotide - reduced + Pyridoxine 5'-phosphate + Phosphate | cytosol | - | pdxJ [PP_1436] and pdxA [PP_0402] | -
Pyridoxine 5'-phosphate oxidase | O2 + Pyridoxine 5'-phosphate → Hydrogen peroxide + Pyridoxal 5'-phosphate | cytosol | 1.4.3.5 | pdxH [PP_1129] | -
Pyridoxal 5-phosphate phosphatase | H2O + Pyridoxal 5'-phosphate → Phosphate + Pyridoxal | cytosol | 3.1.3.74 | pkxY [PP_5357] | -
Pyridoxine 5-phosphate phosphatase | H2O + Pyridoxine 5'-phosphate → Phosphate + Pyridoxine | cytosol | 3.1.3.74 | pkxY [PP_5357] | -

Subsystem: Vitamin B6 Metabolism